Porphyrin and chlorophyll metabolism in an organism or community that the file does not name
Subsystem of 1496.2544.PATRIC.KEGGprot.bhi (csbl/cdifficile_diet_interactions), a genome-scale metabolic model of an organism or community that the file does not name. It holds 39 reactions and 46 genes.
The model file names no subsystems; reactions are grouped by the subsystem or pathway that their identifiers have in BiGG, VMH, KEGG or MetaCyc, so a group may be only a fragment of its pathway.
Identifiers like cdc:CD196_2709 are KEGG genes, often of other species, which seem to stand in for this genome's matching genes.

- 4 Fe2+ + O2 + 4 H+ <-> 4 fe3 + 2 H2O in the cytosol. Ferroxidase, Iron Ii:Oxygen Oxidoreductase (EC 1.16.3.1), encoded by cdc:CD196_2709 or tep:TepRe1_0133 or saci:Sinac_7157 or hcv:FTV88_2344.
- Cobalt-precorrin 8 <-> H+ + Cobyrinate in the cytosol. precorrin-8X methylmutase (EC 5.4.1.2, 5.4.99.60), encoded by cdf:CD630_34300.
- Cobyrinate + 2 H2O + 2 ATP + 2 L-Glutamine <-> Cob(II)yrinate diamide + 2 ADP + 2 Phosphate + 2 L-Glutamate + 2 H+ in the cytosol. Cobyrinate:L-Glutamine Amido-Ligase (Adp-Forming) (EC 6.3.5.11), encoded by cdc:CD196_3210.
- Hydrogenobyrinate + 2 H2O + 2 ATP + 2 L-Glutamine <-> Hydrogenobyrinate diamide + 2 ADP + 2 Phosphate + 2 L-Glutamate + 2 H+ in the cytosol. rxn06887 (EC 6.3.5.9), encoded by cdc:CD196_3210.
- Adenosyl cobyrinate diamide + 4 H2O + 4 ATP + 4 L-Glutamine <-> Adenosylcobyric acid + 4 ADP + 4 Phosphate + 4 L-Glutamate + 4 H+ in the cytosol. adenosylcobyric acid synthase (glutamine-hydrolysing) (EC 6.3.5.10), encoded by cdf:CD630_34350.
- (R)-1-Aminopropan-2-yl phosphate + Adenosylcobyric acid + ATP <-> Adenosyl cobinamide phosphate + ADP + Phosphate + H+ in the cytosol. Adenosylcobinamide-Phosphate Synthase (EC 6.3.1.10), encoded by cdc:CD196_3209 or thv:ADU37_CDS17790.
- GTP + Adenosyl cobinamide phosphate <-> Adenosylcobinamide-GDP + PPi in the cytosol. Adenosyl cobinamide phosphate guanyltransferase (EC 2.7.7.62), encoded by nid:NPIRD3C_0475 or cdf:CD630_34380.
- alpha-Ribazole + Adenosylcobinamide-GDP <-> Calomide + H+ + GMP in the cytosol. Cobs (EC 2.7.8.26), encoded by cdc:CD196_3213.
- Cbl + ATP <-> Triphosphate + Calomide in the cytosol. Atp:Cob(I)Alamin Co-Beta-Adenosyltransferase (EC 2.5.1.17), encoded by cdc:CD196_1794.
- GTP + Adenosyl cobinamide <-> GDP + H+ + Adenosyl cobinamide phosphate in the cytosol. rxn04413 (EC 2.7.1.156), encoded by cdf:CD630_34380.
- Adenosyl cobinamide + ATP <-> Adenosyl cobinamide phosphate + ADP + H+ in the cytosol. Adenosyl cobinamide kinase (EC 2.7.1.156), encoded by cdf:CD630_34380.
- 1-Aminopropan-2-ol + ATP + Adenosylcobyric acid <-> Adenosyl cobinamide + ADP + Phosphate + H+ in the cytosol. adenosylcobyric acid:(R)-1-aminopropan-2-ol ligase (ADP-forming) (EC 6.3.1.10), encoded by cdc:CD196_3209 or thv:ADU37_CDS17790.
- Co2+ + H2O + ATP + Hydrogenobyrinate diamide <-> ADP + Phosphate + 5 H+ + Cob(II)yrinate diamide in the cytosol. Hydrogenobyrinic-Acid-A,C-Diamide:Cobalt Cobalt-Ligase (Adp-Forming) (EC 6.6.1.2), encoded by ruk:A4V00_03225.
- Precorrin 8 + 3 H+ <-> Hydrogenobyrinate in the cytosol. Precorrin 8X 11,12-methylmutase (EC 5.4.1.2, 5.4.99.61), encoded by cdf:CD630_34300.
- ATP + L-Threonine <-> L-Threonine phosphate + ADP + H+ in the cytosol. threonine-phosphate synthase (EC 2.7.1.-, 2.7.1.177), encoded by cdc:CD196_3207.
- L-Threonine phosphate + H+ -> CO2 + (R)-1-Aminopropan-2-yl phosphate in the cytosol. L-threonine-O-3-phosphate carboxy-lyase (EC 4.1.1.81), encoded by cdc:CD196_2533 or cdc:CD196_3208.
- L-Glutamate1-semialdehyde <-> 5-Aminolevulinate in the cytosol. (S)-4-Amino-5-oxopentanoate 4,5-aminomutase (EC 5.4.3.8), encoded by ncn:BZZ01_15460.
- 2 5-Aminolevulinate -> 2 H2O + H+ + Porphobilinogen in the cytosol. 5-Aminolevulinate hydro-lyase(adding 5-aminolevulinate and (EC 4.2.1.24), encoded by cdc:CD196_3195.
- 4 Porphobilinogen + H2O -> Hydroxymethylbilane + 4 NH3 in the cytosol. (4-[2-carboxyethyl]-3-[carboxymethyl]pyrrol-2-yl)methyltransferase (hydrolysing) (EC 2.5.1.61, 4.3.1.8), encoded by cdc:CD196_3197.
- Hydroxymethylbilane <-> H2O + UroporphyrinogenIII in the cytosol. Hydroxymethylbilane hydro-lyase(cyclizing) (EC 4.2.1.75), encoded by cdc:CD196_3196 or ial:IALB_0540.
- UroporphyrinogenIII + 4 H+ -> 4 CO2 + CoproporphyrinogenIII in the cytosol. Uroporphyrinogen Iii Decarboxylase (EC 4.1.1.37), encoded by cdc:CD196_1655.
- CoproporphyrinogenIII + 2 S-Adenosyl-L-methionine <-> 2 L-Methionine + ProtoporphyrinogenIX + 2 5'-Deoxyadenosine + 2 CO2 in the cytosol. Coproporphyrinogen-Iii:S-Adenosyl-L-Methionine Oxidoreductase(Decarboxylating) (EC 1.3.98.3, 1.3.99.22), encoded by dca:Desca_0473 or grl:LPB144_08830 or roc:HF520_03170 or hhl:Halha_1844.
- ProtoporphyrinogenIX + 3 mql7 <-> Protoporphyrin + 3 Menaquinol in the cytosol. protoporphyrinogen IX:menaquinone oxidoreductase (EC 1.3.5.3), encoded by mhaz:BHR79_08075 or cdc:CD196_1602.
- Mg + H2O + ATP + Protoporphyrin <-> Mg-protoporphyrin IX + ADP + Phosphate + 3 H+ in the cytosol. Magnesium-protoporphyrin IX chelatase (EC 6.6.1.1), encoded by cyb:CYB_0714.
- 2 S-Adenosyl-L-methionine + UroporphyrinogenIII <-> Precorrin 2 + 2 S-Adenosyl-homocysteine + H+ in the cytosol. Uroporphyrinogen Methyltransferase (EC 2.1.1.107), encoded by cdc:CD196_3196.
- S-Adenosyl-L-methionine + Cobalt-precorrin 5B <-> S-Adenosyl-homocysteine + Cobalt-precorrin 6 + H+ in the cytosol. S-Adenosyl-L-Methionine:Cobalt-Precorrin-5B (C1)-Methyltransferase (EC 2.1.1.195), encoded by fpr:FP2_02770 or cdc:CD196_3205 or fpa:FPR_29210 or shi:Shel_21220 or pth:PTH_0951.
- Precorrin 4 + S-Adenosyl-L-methionine <-> Precorrin 5 + S-Adenosyl-homocysteine + H+ in the cytosol. S-adenosyl-L-methionine:precorrin-4 C11 methyltransferase (EC 2.1.1.133), encoded by cdf:CD630_34260.
- Cobalt-precorrin 4 + S-Adenosyl-L-methionine <-> S-Adenosyl-homocysteine + Cobalt-precorrin 5 in the cytosol. Precorrin-4 C11-Methyltransferase (EC 2.1.1.133), encoded by cdf:CD630_34260.
- Precorrin 3B + S-Adenosyl-L-methionine <-> Precorrin 4 + S-Adenosyl-homocysteine + 2 H+ in the cytosol. S-Adenosyl-L-methionine:precorrin-3B C17-methyltransferase (EC 2.1.1.131), encoded by cdc:CD196_3200 or fgo:C4N16_00305.
- Cobalt-precorrin 3 + S-Adenosyl-L-methionine <-> Cobalt-precorrin 4 + S-Adenosyl-homocysteine + H+ in the cytosol. precorrin-3B C17-methyltransferase (EC 2.1.1.131), encoded by cdc:CD196_3200 or fgo:C4N16_00305.
- Cobalt-precorrin 5 + H2O <-> Acetaldehyde + H+ + Cobalt-precorrin 5B in the cytosol. Cobalt-Precorrin5A Hydrolase (EC 3.7.1.12), encoded by cdc:CD196_3201.
- NADPH + 2 H+ + Cobalt-precorrin 6 <-> Cobalt-precorrin 6B + NADP in the cytosol. precorrin-6A reductase (EC 1.3.1.54), encoded by cdf:CD630_34230.
- NAD + Precorrin 2 <-> NADH + 2 H+ + Sirohydrochlorin in the cytosol. S-Adenosyl-L-methionine:uroporphyrin-III C-methyltransferase (EC 1.3.1.76), encoded by cdc:CD196_3194.
- Sirohydrochlorin + Co2+ <-> Cobalt-precorrin 2 + 2 H+ in the cytosol. Anaerobic Cobalt Chelatase (EC 4.99.1.3), encoded by cdc:CD196_3198 or kal:KALB_1452.
- Sirohydrochlorin + Fe2+ <-> Siroheme + 2 H+ in the cytosol. Sirohydrochlorin Ferrochelatase (EC 4.99.1.4), encoded by cdc:CD196_3194.
- Precorrin 6B + NADP <-> Precorrin 6A + NADPH + H+ in the cytosol. precorrin-6Y:NADP+ oxidoreductase (EC 1.3.1.54), encoded by cdf:CD630_34230.
- UroporphyrinogenI + 4 H+ -> CoproporphyrinogenI + 4 CO2 in the cytosol. RXN-10642 (EC 4.1.1.37), encoded by cdc:CD196_1655.
- Dimethylbenzimidazole + Nicotinate ribonucleotide <-> H+ + Niacin + alpha-Ribazole 5'-phosphate in the cytosol. CobT (EC 2.4.2.21), encoded by cdf:CD630_34390.
- alpha-Ribazole 5'-phosphate + H2O -> alpha-Ribazole + Phosphate in the cytosol. alpha-ribazole 5-phosphate phosphatase (EC 3.1.3.73), encoded by cdc:CD196_3212 or thep:DYI95_010310.

Genes: fpr:FP2_02770, cdc:CD196_3205, fpa:FPR_29210, shi:Shel_21220, pth:PTH_0951, cdc:CD196_3201, dca:Desca_0473, grl:LPB144_08830, roc:HF520_03170, hhl:Halha_1844, cdc:CD196_2709, tep:TepRe1_0133, saci:Sinac_7157, hcv:FTV88_2344, cdc:CD196_3213, cdc:CD196_3212, thep:DYI95_010310, cdc:CD196_3210, cdc:CD196_3209, thv:ADU37_CDS17790, mhaz:BHR79_08075, cdc:CD196_1602, cdf:CD630_34300, nid:NPIRD3C_0475, cdf:CD630_34380, cdc:CD196_3207, cdc:CD196_3197, cdc:CD196_2533, cdc:CD196_3208, cdc:CD196_1794, ncn:BZZ01_15460, cyb:CYB_0714, cdf:CD630_34260, cdf:CD630_34230, ruk:A4V00_03225, cdc:CD196_1655, cdc:CD196_3200, fgo:C4N16_00305, cdc:CD196_3195, cdc:CD196_3198, kal:KALB_1452, cdc:CD196_3196, ial:IALB_0540, cdf:CD630_34390, cdc:CD196_3194, cdf:CD630_34350